Genome-scale model of Yarrowia lipolytica W29 (yhong075-sketch/iyali26_gem): Transport, ER membrane to Golgi membrane
Organism: Yarrowia lipolytica
5 reactions.

- diglyceride [ER membrane] -> diglyceride [Golgi membrane]. diglyceride transport, ER membrane-Golgi membrane, no gene assigned. Closed in the default model.
- phosphatidate [ER membrane] <-> phosphatidate [Golgi membrane]. phosphatidate transport, ER membrane-Golgi membrane, no gene assigned.
- 1-phosphatidyl-1D-myo-inositol [ER membrane] <-> 1-phosphatidyl-1D-myo-inositol [Golgi membrane]. 1-phosphatidyl-1D-myo-inositol transport, ER membrane-Golgi membrane, no gene assigned.
- Phosphatidylserine [ER membrane] <-> Phosphatidylserine [Golgi membrane]. phosphatidyl-L-serine transport, ER membrane-Golgi membrane, no gene assigned.
- Phosphatidylethanolamine [Golgi membrane] <-> Phosphatidylethanolamine [ER membrane]. phosphatidylethanolamine transport, Golgi membrane-ER membrane, no gene assigned.